# Mismatch repair - Mycobacterium avium subsp. paratuberculosis E93
KEGG pathway mavu03430
Organism: Mycobacterium avium subsp. paratuberculosis E93 (Prokaryotes > Bacteria > Actinomycetota > Mycobacterium)
Derived from the reference map by orthology, which does not show that the pathway is active here.
Class: Genetic Information Processing > Replication and repair

DNA mismatch repair (MMR) is a highly conserved biological pathway that plays a key role in maintaining genomic stability. MMR corrects DNA mismatches generated during DNA replication, thereby preventing mutations from becoming permanent in dividing cells. MMR also suppresses homologous recombination and was recently shown to play a role in DNA damage signaling. Defects in MMR are associated with genome-wide instability, predisposition to certain types of cancer including HNPCC, resistance to certain chemotherapeutic agents, and abnormalities in meiosis and sterility in mammalian systems. The Escherichia coli MMR pathway has been extensively studied and is well characterized. In E. coli, the mismatch-activated MutS-MutL-ATP complex licenses MutH to incise the nearest unmethylated GATC sequence. UvrD and an exonuclease generate a gap. This gap is filled by pol III and DNA ligase. The GATC sites are then methylated by Dam. Several human MMR proteins have been identified based on their homology to E. coli MMR proteins. These include human homologs of MutS and MutL. Although E. coli MutS and MutL proteins are homodimers, human MutS and MutL homologs are heterodimers. The role of hemimethylated dGATC sites as a signal for strand discrimination is not conserved from E. coli to human. Human MMR is presumed to be nick-directed in vivo, and is thought to discriminate daughter and template strands using a strand-specific nick.

Genes
- RE97_14755: ATP-dependent DNA helicase PcrA [K03657; EC 5.6.2.4]
- RE97_02360: ATP-dependent DNA helicase [K03657; EC 5.6.2.4]
- RE97_05610: exodeoxyribonuclease VII large subunit [K03601; EC 3.1.11.6]
- RE97_05605: exodeoxyribonuclease VII small subunit [K03602; EC 3.1.11.6]
- RE97_18940: single-stranded DNA-binding protein [K03111]
- RE97_07595: hypothetical protein [K03111]
- RE97_12910: DNA polymerase III subunit alpha [K02337; EC 2.7.7.7]
- RE97_00010: DNA polymerase III subunit beta [K02338; EC 2.7.7.7]
- RE97_17660: DNA polymerase III subunits gamma and tau [K02343; EC 2.7.7.7]
- RE97_07970: hypothetical protein [K02340; EC 2.7.7.7]
- RE97_17705: DNA polymerase III subunit epsilon [K02342; EC 2.7.7.7]
- RE97_03650: NAD-dependent DNA ligase LigA [K01972; EC 6.5.1.2]
